Methylglyoxal Metabolism in an organism or community that the file does not name
Subsystem of SRR9275274.asm1 (Gibbons-Lab/2021_microbiome_course_data), a genome-scale metabolic model of an organism or community that the file does not name. It holds 7 reactions and 8 genes.
The model file names no subsystems; reactions are grouped by the subsystem or pathway that their identifiers have in BiGG, VMH, KEGG or MetaCyc, so a group may be only a fragment of its pathway.

reaction | equation | compartment | EC | gene rule | PMID
AACTOOR: Aminoacetone:oxygen oxidoreductase(deaminating)(flavin-containing) | Aminoacetone + H2O + O2 → Hydrogen peroxide + Methylglyoxal + Ammonium | cytosol | 1.4.3.21, 1.4.3.4, 1.4.3.6 | - | -
ALR2: Aldose reductase (methylglyoxal) | H+ + Methylglyoxal + NADPH → Acetol cytosol + NADP+ | cytosol | 1.1.1.- | k141_30_106 or k141_32_28 or k141_37_28 | -
LALDO2x: D-Lactaldehyde:NAD+ 1-oxidoreductase | H+ + Methylglyoxal + NADH → D-Lactaldehyde + NAD+ | cytosol | 1.1.1.78, 1.1.1.79 | k141_32_28 | -
LCARR: Lacaldehyde reductase (R-propane-1,2-diol forming) | H+ + D-Lactaldehyde + NADH ⇌ (R)-Propane-1,2-diol + NAD+ | cytosol | 1.1.1.77 | k141_32_95 | -
LGTHL: Lactoylglutathione lyase | Reduced glutathione + Methylglyoxal → (R)-S-Lactoylglutathione | cytosol | 4.4.1.5 | k141_35_44 | -
GLYOX: Hydroxyacylglutathione hydrolase | H2O + (R)-S-Lactoylglutathione → Reduced glutathione + H+ + D-Lactate | cytosol | 3.1.2.6 | k141_39_41 | -
MGSA: Methylglyoxal synthase | Dihydroxyacetone phosphate → Methylglyoxal + Phosphate | cytosol | 4.2.3.3 | k141_18_24 or k141_84_20 (can also be spontaneous) | -